A KEGG organism pathway
Organism: Geobacter benzoatilyticus (Prokaryotes > Bacteria > Thermodesulfobacteriota > Geobacter)
Genes are placed on KEGG's reference pathway by orthology. The organism may not use every step.

Reaction sequence 1
Step 1: D-Fructose 6-phosphate => D-Glucosamine 6-phosphate. L-Glutamine + D-Fructose 6-phosphate <=> L-Glutamate + D-Glucosamine 6-phosphate (R00768, EC 2.6.1.16). Catalysed by glutamine---fructose-6-phosphate transaminase (isomerizing): glmS (JZM60_06645).
Step 2: D-Glucosamine 6-phosphate => alpha-D-Glucosamine 1-phosphate. alpha-D-Glucosamine 1-phosphate <=> D-Glucosamine 6-phosphate (R02060, EC 5.4.2.10). Catalysed by phosphoglucosamine mutase: JZM60_14295.
Step 3: alpha-D-Glucosamine 1-phosphate => N-Acetyl-alpha-D-glucosamine 1-phosphate. Acetyl-CoA + alpha-D-Glucosamine 1-phosphate <=> CoA + N-Acetyl-alpha-D-glucosamine 1-phosphate (R05332, EC 2.3.1.157). Catalysed by bifunctional UDP-N-acetylglucosamine pyrophosphorylase / glucosamine-1-phosphate N-acetyltransferase: glmU (JZM60_06650).
Step 4: N-Acetyl-alpha-D-glucosamine 1-phosphate => UDP-N-acetyl-alpha-D-glucosamine. UTP + N-Acetyl-alpha-D-glucosamine 1-phosphate <=> Diphosphate + UDP-N-acetyl-alpha-D-glucosamine (R00416, EC 2.7.7.23). Catalysed by bifunctional UDP-N-acetylglucosamine pyrophosphorylase / glucosamine-1-phosphate N-acetyltransferase: glmU.
Step 5: UDP-N-acetyl-alpha-D-glucosamine => UDP-N-acetyl-3-(1-carboxyvinyl)-D-glucosamine. Phosphoenolpyruvate + UDP-N-acetyl-alpha-D-glucosamine <=> UDP-N-acetyl-3-(1-carboxyvinyl)-D-glucosamine + Orthophosphate (R00660, EC 2.5.1.7). Catalysed by UDP-N-acetylglucosamine 1-carboxyvinyltransferase: murA (JZM60_07575).
Step 6: UDP-N-acetyl-3-(1-carboxyvinyl)-D-glucosamine => UDP-N-acetylmuramate. UDP-N-acetylmuramate + NAD+ <=> UDP-N-acetyl-3-(1-carboxyvinyl)-D-glucosamine + NADH + H+ (R03191, EC 1.3.1.98). Catalysed by UDP-N-acetylmuramate dehydrogenase: murB (JZM60_07750). Alternatively: UDP-N-acetylmuramate + NADP+ <=> UDP-N-acetyl-3-(1-carboxyvinyl)-D-glucosamine + NADPH + H+ (R03192, EC 1.3.1.98). Catalysed by UDP-N-acetylmuramate dehydrogenase: murB.

Reaction sequence 2
Step 1: D-Ribulose 5-phosphate => D-Arabinose 5-phosphate. D-Arabinose 5-phosphate <=> D-Ribulose 5-phosphate (R01530, EC 5.3.1.13). Catalysed by arabinose-5-phosphate isomerase: JZM60_11680.
Step 2: D-Arabinose 5-phosphate => 3-Deoxy-D-manno-octulosonate 8-phosphate. 3-Deoxy-D-manno-octulosonate 8-phosphate + Orthophosphate <=> Phosphoenolpyruvate + D-Arabinose 5-phosphate + H2O (R03254, EC 2.5.1.55). Catalysed by 2-dehydro-3-deoxyphosphooctonate aldolase (KDO 8-P synthase): kdsA (JZM60_11675).
Step 3: 3-Deoxy-D-manno-octulosonate 8-phosphate => 3-Deoxy-D-manno-octulosonate. 3-Deoxy-D-manno-octulosonate 8-phosphate + H2O <=> 3-Deoxy-D-manno-octulosonate + Orthophosphate (R03350, EC 3.1.3.45). Catalysed by 3-deoxy-D-manno-octulosonate 8-phosphate phosphatase (KDO 8-P phosphatase): JZM60_11685.
Step 4: 3-Deoxy-D-manno-octulosonate => CMP-3-deoxy-D-manno-octulosonate. CTP + 3-Deoxy-D-manno-octulosonate <=> Diphosphate + CMP-3-deoxy-D-manno-octulosonate (R03351, EC 2.7.7.38). Catalysed by 3-deoxy-manno-octulosonate cytidylyltransferase (CMP-KDO synthetase): kdsB (JZM60_11665).

Reaction sequence 3
Step 1: D-Glucose 1-phosphate => dTDP-glucose. dTTP + D-Glucose 1-phosphate <=> Diphosphate + dTDP-glucose (R02328, EC 2.7.7.24). Catalysed by glucose-1-phosphate thymidylyltransferase: rfbA (JZM60_10620).
Step 2: dTDP-glucose => dTDP-4-oxo-6-deoxy-D-glucose. dTDP-glucose <=> dTDP-4-oxo-6-deoxy-D-glucose + H2O (R06513, EC 4.2.1.46). Catalysed by dTDP-glucose 4,6-dehydratase: rfbB (JZM60_10355).
Step 3: dTDP-4-oxo-6-deoxy-D-glucose <=> dTDP-4-dehydro-beta-L-rhamnose (R06514, EC 5.1.3.13). Catalysed by dTDP-4-dehydrorhamnose 3,5-epimerase: rfbC (JZM60_02305), JZM60_10625.
Step 4: dTDP-4-dehydro-beta-L-rhamnose => dTDP-L-rhamnose. dTDP-L-rhamnose + NADP+ <=> dTDP-4-dehydro-beta-L-rhamnose + NADPH + H+ (R02777, EC 1.1.1.133). Catalysed by dTDP-4-dehydrorhamnose reductase: rfbD (JZM60_02300), rfbD (JZM60_10360).

Reaction sequence 4
Step 1: D-Fructose 6-phosphate <=> D-Mannose 6-phosphate. D-Mannose 6-phosphate <=> D-Fructose 6-phosphate (R00772, EC 5.3.1.8). Catalysed by mannose-6-phosphate isomerase: JZM60_10365.
Step 2: D-Mannose 6-phosphate <=> D-Mannose 1-phosphate (R01818, EC 5.4.2.8). Catalysed by mannose-1-phosphate guanylyltransferase / phosphomannomutase: JZM60_03795.
Step 3: D-Mannose 1-phosphate => GDP-mannose. GTP + D-Mannose 1-phosphate <=> Diphosphate + GDP-mannose (R00885, EC 2.7.7.13). Catalysed by mannose-1-phosphate guanylyltransferase: JZM60_10530; mannose-1-phosphate guanylyltransferase / phosphomannomutase: JZM60_03795.

Reaction sequence 5
Step 1: GDP-mannose => GDP-4-dehydro-6-deoxy-D-mannose. GDP-mannose <=> GDP-4-dehydro-6-deoxy-D-mannose + H2O (R00888, EC 4.2.1.47). Catalysed by GDPmannose 4,6-dehydratase: gmd (JZM60_11940).
Step 2: GDP-4-dehydro-6-deoxy-D-mannose => GDP-L-fucose. GDP-L-fucose + NADP+ <=> GDP-4-dehydro-6-deoxy-D-mannose + NADPH + H+ (R05692, EC 1.1.1.271). Catalysed by GDP-L-fucose synthase: JZM60_11945.

Reaction sequence 6
Step 1: UDP-glucose => UDP-glucuronate. UDP-glucose + H2O + 2 NAD+ <=> UDP-glucuronate + 2 NADH + 2 H+ (R00286, EC 1.1.1.22). Catalysed by UDPglucose 6-dehydrogenase: JZM60_13165.
Step 2: UDP-glucuronate <=> UDP-D-galacturonate (R01385, EC 5.1.3.6). Catalysed by UDP-glucuronate 4-epimerase: JZM60_15800.

Reaction sequence 7 (genes listed for only part of it)
Step 1: Sedoheptulose 7-phosphate <=> D-glycero-beta-D-manno-Heptose 7-phosphate (R05645, EC 5.3.1.28). Catalysed by D-sedoheptulose 7-phosphate isomerase: JZM60_10600.
Step 2: D-glycero-beta-D-manno-Heptose 7-phosphate => D-glycero-beta-D-manno-Heptose 1,7-bisphosphate. ATP + D-glycero-beta-D-manno-Heptose 7-phosphate <=> ADP + D-glycero-beta-D-manno-Heptose 1,7-bisphosphate (R05646, EC 2.7.1.167). Catalysed by D-beta-D-heptose 7-phosphate kinase / D-beta-D-heptose 1-phosphate adenosyltransferase: rfaE1 (JZM60_10610).
Step 3: D-glycero-beta-D-manno-Heptose 1,7-bisphosphate => D-glycero-beta-D-manno-Heptose 1-phosphate. D-glycero-beta-D-manno-Heptose 1,7-bisphosphate + H2O <=> D-glycero-beta-D-manno-Heptose 1-phosphate + Orthophosphate (R05647, EC 3.1.3.82). Catalysed by D-glycero-D-manno-heptose 1,7-bisphosphate phosphatase: gmhB (JZM60_10615).
Step 4: D-glycero-beta-D-manno-Heptose 1-phosphate => ADP-D-glycero-beta-D-manno-heptose. ATP + D-glycero-beta-D-manno-Heptose 1-phosphate <=> Diphosphate + ADP-D-glycero-beta-D-manno-heptose (R05644, EC 2.7.7.70). Catalysed by D-beta-D-heptose 7-phosphate kinase / D-beta-D-heptose 1-phosphate adenosyltransferase: rfaE1.
Step 5: ADP-D-glycero-beta-D-manno-heptose => ADP-L-glycero-beta-D-manno-heptose. Reaction R05176. No gene is listed for this step.

Reaction sequence 8 (genes listed for only part of it)
Step 1: alpha-D-Glucose => alpha-D-Glucose 6-phosphate. ATP + alpha-D-Glucose <=> ADP + alpha-D-Glucose 6-phosphate (R01786, EC 2.7.1.2). Catalysed by glucokinase: JZM60_13350.
Step 2: alpha-D-Glucose 6-phosphate => D-Glucose 1-phosphate. Reaction R00959. No gene is listed for this step.
Step 3: D-Glucose 1-phosphate => UDP-glucose. UTP + D-Glucose 1-phosphate <=> Diphosphate + UDP-glucose (R00289, EC 2.7.7.9). Catalysed by UTP--glucose-1-phosphate uridylyltransferase: galU (JZM60_16520).

Reaction sequence 9 (genes listed for only part of it)
Step 1: Sedoheptulose 7-phosphate <=> D-glycero-alpha-D-manno-Heptose 7-phosphate (R09769, EC 5.3.1.28). Catalysed by D-sedoheptulose 7-phosphate isomerase: JZM60_10600.
Step 2: D-glycero-alpha-D-manno-Heptose 7-phosphate => D-glycero-alpha-D-manno-Heptose 1,7-bisphosphate. Reaction R09770. No gene is listed for this step.
Step 3: D-glycero-alpha-D-manno-Heptose 1,7-bisphosphate => D-glycero-alpha-D-manno-Heptose 1-phosphate. D-glycero-alpha-D-manno-Heptose 1,7-bisphosphate + H2O <=> D-glycero-alpha-D-manno-Heptose 1-phosphate + Orthophosphate (R09771, EC 3.1.3.83). Catalysed by D-glycero-D-manno-heptose 1,7-bisphosphate phosphatase: gmhB.
Step 4: D-glycero-alpha-D-manno-Heptose 1-phosphate => GDP-D-glycero-alpha-D-manno-heptose. Reaction R09772. No gene is listed for this step.

Reaction sequence 10 (genes listed for only part of it)
Step 1: D-Glucose 1-phosphate => CDP-glucose. CTP + D-Glucose 1-phosphate <=> Diphosphate + CDP-glucose (R00956, EC 2.7.7.33). Catalysed by glucose-1-phosphate cytidylyltransferase: rfbF (JZM60_02320).
Step 2: CDP-glucose => CDP-4-dehydro-6-deoxy-D-glucose. CDP-glucose <=> CDP-4-dehydro-6-deoxy-D-glucose + H2O (R02426, EC 4.2.1.45). Catalysed by CDP-glucose 4,6-dehydratase: rfbG (JZM60_02315).
Step 3: CDP-4-dehydro-6-deoxy-D-glucose => CDP-4-dehydro-3,6-dideoxy-D-glucose. Reaction R03391 or R03392. No gene is listed for this step.
Step 4: CDP-4-dehydro-3,6-dideoxy-D-glucose => CDP-abequose. Reaction R08711. No gene is listed for this step.

Reaction sequence 11 (genes listed for only part of it)
Step 1: UDP-N-acetyl-alpha-D-glucosamine => UDP-N-acetyl-2-amino-2-deoxy-D-glucuronate. UDP-N-acetyl-alpha-D-glucosamine + 2 NAD+ + H2O <=> UDP-N-acetyl-2-amino-2-deoxy-D-glucuronate + 2 NADH + 2 H+ (R00421, EC 1.1.1.136). Catalysed by UDP-N-acetyl-D-glucosamine/UDP-N-acetyl-D-galactosamine dehydrogenase: JZM60_12945.
Step 2: UDP-N-acetyl-2-amino-2-deoxy-D-glucuronate <=> UDP-N-acetyl-D-galactosaminuronic acid. Reaction R08706. No gene is listed for this step.
Step 3: From the substrate of step 1: UDP-N-acetyl-alpha-D-glucosamine <=> UDP-N-acetyl-D-galactosamine. Reaction R00418. No gene is listed for this step.
Step 4: UDP-N-acetyl-D-galactosamine => UDP-N-acetyl-D-galactosaminuronic acid. UDP-N-acetyl-D-galactosamine + 2 NAD+ + H2O <=> UDP-N-acetyl-D-galactosaminuronic acid + 2 NADH + 2 H+ (R06894, EC 1.1.1.-). Catalysed by UDP-N-acetyl-D-glucosamine/UDP-N-acetyl-D-galactosamine dehydrogenase: JZM60_12945.

Further reactions
- UDP-N-acetyl-alpha-D-glucosamine => UDP-2-acetamido-2,6-dideoxy-beta-L-arabino-hexos-4-ulose. UDP-N-acetyl-alpha-D-glucosamine <=> UDP-2-acetamido-2,6-dideoxy-beta-L-arabino-hexos-4-ulose + H2O (R09697, EC 4.2.1.115). Catalysed by UDP-N-acetylglucosamine 4,6-dehydratase: pseB (JZM60_07950).
- UDP-glucuronate => UDP-D-xylose. UDP-glucuronate <=> UDP-D-xylose + CO2 (R01384, EC 4.1.1.35). Catalysed by UDP-glucuronate decarboxylase: JZM60_11925, JZM60_13170.
- alpha-D-Galactose 1-phosphate => UDP-alpha-D-galactose. UDP-glucose + alpha-D-Galactose 1-phosphate <=> D-Glucose 1-phosphate + UDP-alpha-D-galactose (R00955, EC 2.7.7.12). Catalysed by UDPglucose--hexose-1-phosphate uridylyltransferase: galT (JZM60_03785).
- UDP-N-acetyl-alpha-D-glucosamine <=> UDP-N-acetyl-D-mannosamine (R00420, EC 5.1.3.14). Catalysed by UDP-N-acetylglucosamine 2-epimerase (non-hydrolysing): wecB (JZM60_12860).
- UDP-glucose <=> UDP-alpha-D-galactose (R00291, EC 5.1.3.2). Catalysed by UDP-glucose 4-epimerase: galE (JZM60_15795).
- alpha-D-Glucose 6-phosphate <=> D-Fructose 6-phosphate (R13199, EC 5.3.1.9). Catalysed by glucose-6-phosphate isomerase: JZM60_16335.

This pathway is Biosynthesis of nucleotide sugars - Geobacter benzoatilyticus.
KEGG pathway gbz01250
Class: Pathway map

Modules complete in this genome
- CMP-KDO biosynthesis, ribulose-5P => CMP-KDO (M00063)
- dTDP-L-Rha biosynthesis, Glc-1P => dTDP-L-Rha (M00793)
- UDP-GlcNAc biosynthesis, prokaryotes, Fru-6P => UDP-GlcNAc (M00909)
- UDP-MurNAc biosynthesis, Fru-6P => UDP-MurNAc (M00995)
- GDP-L-Fuc biosynthesis, GDP-Man => GDP-L-Fuc (M01016)
- UDP-GlcA/GalA biosynthesis, UDP-Glc => UDP-GlcA => UDP-GalA (M00999)
- GDP-Man biosynthesis, Fru-6P => GDP-Man (M01000)
